One subsystem of AGORA2 Salmonella enterica subsp enterica serovar Enteritidis str 648901 16 16, a genome-scale metabolic model of Salmonella enterica subsp enterica serovar Enteritidis str 648901 16 16, version 2.01: 24 reactions and 19 genes.

- 2-Octaprenyl-3-methyl-6-methoxy-1,4-benzoquinone + NADPH + O2 → H2O + NADP+ + 2-Octaprenyl-3-methyl-5-hydroxy-6-methoxy-1,4-benzoquinone in the cytosol. oxidoreductase (EC 1.14.13.-), encoded by 984234.3.3085_16.peg.
- S-Adenosyl-L-methionine + 2-Octaprenyl-3-methyl-5-hydroxy-6-methoxy-1,4-benzoquinone ⇌ S-Adenosyl-L-homocysteine + Ubiquinone-8 in the cytosol. 3-demethylubiquinone-9 3-o-methyltransferase (EC 2.1.1.64), encoded by 984234.3.3533_11.peg or 984234.3.3533_11.peg or 984234.3.3713_11.peg or 984234.3.3713_11.peg.
- 2-Demethylmenaquinone 8 + S-Adenosyl-L-methionine ⇌ S-Adenosyl-L-homocysteine + H+ + Menaquinone 8 in the cytosol. S-adenosylmethione:2-demthylmenaquinone methyltransferase (menaquinone 8), encoded by 984234.3.1840.peg.
- 2-Demethylmenaquinol 8 + S-Adenosyl-L-methionine → S-Adenosyl-L-homocysteine + H+ + Menaquinol 8 in the cytosol. S-adenosylmethione:2-demthylmenaquinole methyltransferase (menaquinone 8) (EC 2.1.1.163), no gene assigned.
- chorismate → 4-hydroxybenzoate + Pyruvate in the cytosol. Chorismate pyruvate lyase (EC 4.1.3.40), encoded by 984234.3.4566_1.peg.
- 4-hydroxybenzoate + all-trans-Octaprenyl diphosphate → 3-Octaprenyl-4-hydroxybenzoate + Diphosphate in the cytosol. Hydroxybenzoate octaprenyltransferase (EC 2.5.1.39), encoded by 984234.3.4565_4.peg.
- 3-Octaprenyl-4-hydroxybenzoate + H+ → 2-Octaprenylphenol + CO2 in the cytosol. Octaprenyl-hydroxybenzoate decarboxylase (EC 4.1.1.-), encoded by 984234.3.1832_6.peg.
- 2-Octaprenylphenol + H+ + NADPH + O2 → 2-Octaprenyl-6-hydroxyphenol + H2O + NADP+ in the cytosol. R04987 (EC 1.14.13.-), encoded by 984234.3.2444.peg.
- 2-Octaprenyl-6-hydroxyphenol + S-Adenosyl-L-methionine → 2-Octaprenyl-6-methoxyphenol + S-Adenosyl-L-homocysteine + H+ in the cytosol. 2-octaprenyl-6-hydroxyphenol methylase (EC 2.1.1.222, 2.1.1.64), encoded by 984234.3.3533_11.peg or 984234.3.3533_11.peg or 984234.3.3713_11.peg or 984234.3.3713_11.peg.
- 2-Octaprenyl-6-methoxyphenol + O2 → 2-Octaprenyl-6-methoxy-1,4-benzoquinone + H2O in the cytosol. 2-octaprenyl-6-methoxyphenol hydroxylase (EC 1.14.13.-), encoded by 984234.3.2442.peg.
- 2-Octaprenyl-6-methoxyphenol + 2 ATP + 3 H2O + NAD+ → 2-Octaprenyl-6-methoxy-1,4-benzoquinol + 2 ADP + 3 H+ + NADH + 2 phosphate in the cytosol. 2-octaprenyl-6-methoxyphenol hydroxylase (anaerobic) (EC 1.14.13.-), no gene assigned.
- 2-Octaprenyl-6-methoxy-1,4-benzoquinol + S-Adenosyl-L-methionine → 2-Octaprenyl-3-methyl-6-methoxy- 1,4-benzoquinol + S-Adenosyl-L-homocysteine + H+ in the cytosol. 2-Octaprenyl-6-methoxy-benzoquinol methylase (EC 2.1.1.201), no gene assigned.
- 2-Octaprenyl-3-methyl-6-methoxy- 1,4-benzoquinol + 2 ATP + 3 H2O + NAD+ → 2-Octaprenyl-3-methyl-5-hydroxy-6-methoxy-1,4-benzoquinol + 2 ADP + 3 H+ + NADH + 2 phosphate in the cytosol. 2-Octaprenyl-3-methyl-6-methoxy-1,4-benzoquinol hydroxylase (anaerobic) (EC 1.14.13.-), no gene assigned.
- 2-Octaprenyl-3-methyl-5-hydroxy-6-methoxy-1,4-benzoquinol + S-Adenosyl-L-methionine → S-Adenosyl-L-homocysteine + H+ + Ubiquinol-8 in the cytosol. 3-Dimethylubiquinonol 3-methyltransferase (EC 2.1.1.64), no gene assigned.
- 2-Octaprenylphenol + 2 ATP + 3 H2O + NAD+ → 2-Octaprenyl-6-hydroxyphenol + 2 ADP + 3 H+ + NADH + 2 phosphate in the cytosol. 2-Octaprenylphenol hydroxylase (anaerobic), no gene assigned.
- chorismate ⇌ Isochorismate in the cytosol. isochorismate synthase (EC 5.4.99.6), encoded by 984234.3.2211.peg.
- 2-Oxoglutarate + H+ + Isochorismate → 2-Succinyl-5-enolpyruvyl-6-hydroxy-3-cyclohexene-1-carboxylate + CO2 in the cytosol. 2-succinyl-5-enolpyruvyl-6-hydroxy-3-cyclohexene-1-carboxylic-acid synthase (EC 2.2.1.9), encoded by 984234.3.2212.peg.
- 2-Succinyl-5-enolpyruvyl-6-hydroxy-3-cyclohexene-1-carboxylate → 2-Succinyl-6-hydroxy-2,4-cyclohexadiene-1-carboxylate + Pyruvate in the cytosol. 2-succinyl-6-hydroxy-2,4-cyclohexadiene-1-carboxylate synthase (EC 4.2.99.20), encoded by 984234.3.2213.peg.
- 2-Succinyl-6-hydroxy-2,4-cyclohexadiene-1-carboxylate → H2O + o-Succinylbenzoate in the cytosol. O-succinylbenzoate-CoA synthase (EC 4.2.1.-), encoded by 984234.3.2215.peg.
- ATP + CoA + o-Succinylbenzoate → AMP + Diphosphate + O-Succinylbenzoyl-CoA in the cytosol. o-succinylbenzoate-CoA ligase (EC 6.2.1.26), encoded by 984234.3.2216.peg.
- H+ + O-Succinylbenzoyl-CoA → 1,4-Dihydroxy-2-naphthoyl-CoA + H2O in the cytosol. 1,4-dihydroxy-2-naphthoyl-CoA synthase, encoded by SEEE1616_RS35655 or SEEE1616_RS36365.
- 1,4-Dihydroxy-2-naphthoyl-CoA + H2O → CoA + 1,4-Dihydroxy-2-naphthoate + H+ in the cytosol. 1,4-dihydroxy-2-naphthoyl-CoA hydrolase, encoded by 984234.3.3759.peg.
- 1,4-Dihydroxy-2-naphthoate + all-trans-Octaprenyl diphosphate → 2-Demethylmenaquinone 8 + CO2 + H+ + Diphosphate in the cytosol. 1,4-dihydroxy-2-naphthoate octaprenyltransferase, encoded by 984234.3.367.peg.
- O-Succinylbenzoyl-CoA → CoA + 1,4-Dihydroxy-2-naphthoate in the cytosol. naphthoate synthase (EC 4.1.3.36), encoded by 984234.3.2214.peg.

Subsystem: Ubiquinone and other terpenoid-quinone biosynthesis